Path2Models BMID000000140641: Glycine, serine and threonine metabolism
Organism: Acinetobacter baumannii MDR-ZJ06
29 reactions and 34 genes.
The model assigns no subsystems; reactions are grouped by the KEGG pathway of their KEGG reaction, so a group may be only a fragment of its pathway. Arrows are two-way because the pipeline did not curate directions.

1. L-2,4-diaminobutyrate:2-oxoglutarate 4-aminotransferase (MNXR30981_i), EC 2.6.1.-, 2.6.1.76
   2-oxoglutarate + L-2,4-diazaniumylbutyrate ⇌ L-aspartate 4-semialdehyde + L-glutamate  (intracellular)
   Genes: ABZJ_02908
   KEGG R06977

2. L-Aspartate-4-semialdehyde:NADP+ oxidoreductase (phosphorylating) (MNXR832_i), EC 1.2.1.11
   H(+) + 4-phosphonato-L-aspartic acid(2-) + NADPH ⇌ L-aspartate 4-semialdehyde + NADP(+) + phosphate  (intracellular)
   Genes: ABZJ_00468
   KEGG R02291

3. L-Homoserine:NAD+ oxidoreductase (MNXR3044_i), EC 1.1.1.3
   H(+) + NADH(2-) + L-aspartate 4-semialdehyde ⇌ L-homoserine zwitterion + NAD(+)  (intracellular)
   Genes: ABZJ_00289 or ABZJ_01911
   KEGG R01773

4. ATP:L-homoserine O-phosphotransferase (MNXR3047_i), EC 2.7.1.39
   H(+) + O-phosphonato-L-homoserine(2-) + ADP ⇌ ATP + L-homoserine zwitterion  (intracellular)
   Genes: ABZJ_03207 or ABZJ_03632
   KEGG R01771

5. L-homoserine:NADP+ oxidoreductase (MNXR3045_i), EC 1.1.1.3
   H(+) + L-aspartate 4-semialdehyde + NADPH ⇌ L-homoserine zwitterion + NADP(+)  (intracellular)
   Genes: ABZJ_00289 or ABZJ_01911
   KEGG R01775

6. p-Cumic alcohol:NADP+ oxidoreductase (MNXR947_i), EC 1.2.1.8
   H2O + betaine aldehyde + NADP(+) ⇌ 2 H(+) + betaine + NADPH  (intracellular)
   Genes: ABZJ_01029
   KEGG R02566

7. p-cumic alcohol:NAD+ oxidoreductase (MNXR946_i), EC 1.2.1.3, 1.2.1.8
   H2O + betaine aldehyde + NAD(+) ⇌ 2 H(+) + NADH(2-) + betaine  (intracellular)
   Genes: ABZJ_01029
   KEGG R02565

8. Trimethylaminoacetate:L-homosysteine S-methyltransferase (MNXR949_i), EC 2.1.1.5
   homocysteine zwitterion + betaine ⇌ N,N-dimethylglycine zwitterion + L-methionine zwitterion  (intracellular)
   Genes: ABZJ_00712 or ABZJ_01074
   KEGG R02821

9. 3-Phospho-D-glycerate:NAD+ 2-oxidoreductase (MNXR4184_i), EC 1.1.1.95
   H(+) + NADH(2-) + 3-phospho-hydroxypyruvate ⇌ 3-phospho-D-glycerate + NAD(+)  (intracellular)
   Genes: ABZJ_02076 or ABZJ_03537
   KEGG R01513

10. 2-Phospho-D-glycerate 2,3-phosphomutase (MNXR4195_i), EC 5.4.2.1, 5.4.2.4
   3-phospho-D-glycerate ⇌ 2-phospho-D-glycerate  (intracellular)
   Genes: ABZJ_00282 or ABZJ_02127
   KEGG R01518

11. ATP:(R)-glycerate 3-phosphotransferase (MNXR2756_i), EC 2.7.1.31
   H(+) + 3-phospho-D-glycerate + ADP ⇌ D-glycerate + ATP  (intracellular)
   Genes: ABZJ_03072
   KEGG R01514

12. dihydrolipoylprotein:NAD+ oxidoreductase (MNXR2572_i), EC 1.8.1.4
   H(+) + NADH(2-) + lipoylprotein ⇌ dihydrolipoylprotein + NAD(+)  (intracellular)
   Genes: ABZJ_01903 or ABZJ_03132 or ABZJ_03369
   KEGG R03815

13. S-aminomethyldihydrolipoylprotein:(6S)-tetrahydrofolate aminomethyltransferase (ammonia-forming) (MNXR55550_i), EC 2.1.2.10
   NH4(+) + dihydrolipoylprotein + (6R)-5,10-methylenetetrahydrofolate ⇌ (6S)-5,6,7,8-tetrahydrofolate + S(8)-aminomethyldihydrolipoylprotein  (intracellular)
   Genes: ABZJ_02699
   KEGG R04125

14. 5,10-Methylenetetrahydrofolate:glycine hydroxymethyltransferase (MNXR2619_i), EC 2.1.2.1
   (6R)-5,10-methylenetetrahydrofolate + H2O + glycine ⇌ L-serine + (6S)-5,6,7,8-tetrahydrofolate  (intracellular)
   Genes: ABZJ_02699
   KEGG R00945

15. O-phospho-L-serine phosphohydrolase (MNXR4486_i), EC 3.1.3.2, 3.1.3.26, 3.1.3.3, 3.1.3.8
   H2O + O-phospho-L-serine ⇌ L-serine + phosphate  (intracellular)
   Genes: ABZJ_03207 or ABZJ_03776
   KEGG R00582

16. L-serine ammonia-lyase (MNXR4812_i), EC 4.2.1.13, 4.3.1.15, 4.3.1.17, 4.3.1.19
   NH4(+) + pyruvate ⇌ L-serine  (intracellular)
   Genes: ABZJ_01496 or ABZJ_02209 or ABZJ_02785 or ABZJ_03225
   KEGG R00220

17. CDP-diacylglycerol:L-serine 3-phosphatidyltransferase (MNXR58187_i), EC 2.7.8.8
   H(+) + CMP + 3-sn-phosphatidyl-L-serine ⇌ a CDP-diacylglycerol + L-serine  (intracellular)
   Genes: ABZJ_03399
   KEGG R01800

18. L-serine hydro-lyase [adding 1-C-(indol-3-yl)glycerol 3-phosphate; L-tryptophan and glyceraldehyde-3-phosphate-forming] (MNXR5139_i), EC 4.2.1.20
   H2O + D-glyceraldehyde 3-phosphate + L-tryptophan zwitterion ⇌ L-serine + (1S,2R)-1-C-(indol-3-yl)glycerol 3-phosphate(2-)  (intracellular)
   Genes: ABZJ_01893 or ABZJ_03300 or ABZJ_03306
   KEGG R02722

19. L-Serine:glyoxylate aminotransferase (MNXR5465_i), EC 2.6.1.45
   L-serine + glyoxylate ⇌ glycine + 3-hydroxypyruvate  (intracellular)
   Genes: ABZJ_02699
   KEGG R00588

20. R08557 (MNXR1151_i), EC 1.1.1.-, 1.1.1.1, 1.1.99.1
   H(+) + NADH(2-) + betaine aldehyde ⇌ NAD(+) + choline  (intracellular)
   Genes: ABZJ_01028
   KEGG R08557

21. choline:acceptor 1-oxidoreductase (MNXR56289_i), EC 1.1.99.1
   choline + an oxidized electron acceptor ⇌ AH2 + betaine aldehyde  (intracellular)
   Genes: ABZJ_01028
   KEGG R01025

22. R08558 (MNXR18214_i), EC 1.1.1.-, 1.1.1.1
   H(+) + betaine aldehyde + NADPH ⇌ NADP(+) + choline  (intracellular)
   Genes: ABZJ_01028
   KEGG R08558

23. 3-Phosphoserine:2-oxoglutarate aminotransferase (MNXR32268_i), EC 2.6.1.52
   2-oxoglutarate + O-phospho-L-serine ⇌ 3-phospho-hydroxypyruvate + L-glutamate  (intracellular)
   Genes: ABZJ_03044
   KEGG R04173

24. ATP:L-aspartate 4-phosphotransferase (MNXR861_i), EC 2.7.2.4
   ATP + L-aspartate(1-) ⇌ 4-phosphonato-L-aspartic acid(2-) + ADP  (intracellular)
   Genes: ABZJ_01311
   KEGG R00480

25. L-threonine ammonia-lyase (2-oxobutanoate-forming) (MNXR5058_i), EC 4.3.1.19
   NH4(+) + 2-oxobutanoate ⇌ L-threonine zwitterion  (intracellular)
   Genes: ABZJ_02209 or ABZJ_02785 or ABZJ_03225
   KEGG R00996

26. O-phospho-L-homoserine phosphate-lyase (adding water;L-threonine-forming) (MNXR5064_i), EC 4.2.3.1, 4.2.99.2
   O-phosphonato-L-homoserine(2-) + H2O ⇌ L-threonine zwitterion + phosphate  (intracellular)
   Genes: ABZJ_00288
   KEGG R01466

27. D-serine ammonia-lyase (MNXR4811_i), EC 4.3.1.18
   NH4(+) + pyruvate ⇌ D-serine zwitterion  (intracellular)
   Genes: ABZJ_01077
   KEGG R00221

28. aminoacetone:oxygen oxidoreductase(deaminating) (MNXR314_i), EC 1.4.3.21, 1.4.3.4
   NH4(+) + hydrogen peroxide + methylglyoxal ⇌ ammonioacetone + H2O + dioxygen  (intracellular)
   Genes: ABZJ_02147
   KEGG R02529

29. L-2,4-diaminobutanoate carboxy-lyase (MNXR8729_i), EC 4.1.1.86
   H(+) + L-2,4-diazaniumylbutyrate ⇌ CO(2) + propane-1,3-diamine  (intracellular)
   Genes: ABZJ_02907
   KEGG R07650